Rectum.out.p_ctg.gfa.seq.fa.len.circular.fa.143 (ParkinsonLab/ChickenGIT_modeling): L-isoleucine biosynthesis V
Organism: an organism or community that the file does not name
3 reactions.

1. Acetate:CoA ligase (AMP-forming), EC 6.2.1.1
   ATP + CoA + Acetate → PPi + H+ + AMP + Acetyl-CoA  (cytosol)

2. ATP:acetate adenylyltransferase, EC 6.2.1.1
   ATP + Acetate → PPi + Acetyl adenylate  (cytosol)

3. acetyl adenylate:CoA acetyltransferase, EC 6.2.1.1
   CoA + Acetyl adenylate → H+ + AMP + Acetyl-CoA  (cytosol)